One subsystem of Path2Models BMID000000140276, a genome-scale metabolic model of Parabacteroides distasonis (strain ATCC 8503 / DSM 20701 / NCTC 11152): 23 reactions and 52 genes.
The model assigns no subsystems; reactions are grouped by the KEGG pathway of their KEGG reaction, so a group may be only a fragment of its pathway. Arrows are two-way because the pipeline did not curate directions.

1. isocitrate hydro-lyase (cis-aconitate-forming), EC 4.2.1.3
   H2O + cis-aconitate(3-) <-> isocitrate(3-)  (intracellular)
   Genes: BDI_1074

2. Isocitrate:NADP+ oxidoreductase (decarboxylating), EC 1.1.1.42
   CO(2) + 2-oxoglutarate + NADPH <-> NADP(+) + isocitrate(3-)  (intracellular)
   Genes: BDI_1075

3. 5,10-methylenetetrahydrofolate:NADP+ oxidoreductase, EC 1.5.1.5
   (6R)-5,10-methylenetetrahydrofolate + NADP(+) <-> (6R)-5,10-methenyltetrahydrofolate + NADPH  (intracellular)
   Genes: BDI_0219 or MetaCyc_GCNH_219_MONOMER

4. 5,10-Methenyltetrahydrofolate 5-hydrolase (decyclizing), EC 3.5.4.9, 6.3.4.3
   H2O + (6R)-5,10-methenyltetrahydrofolate <-> H(+) + 10-formyltetrahydrofolate(2-)  (intracellular)
   Genes: BDI_0219 or MetaCyc_GCNH_219_MONOMER

5. Formate:tetrahydrofolate ligase (ADP-forming), EC 3.5.4.9, 6.3.4.3
   ATP + formate + (6S)-5,6,7,8-tetrahydrofolate <-> 10-formyltetrahydrofolate(2-) + ADP + phosphate  (intracellular)
   Genes: BDI_1014 or BDI_1885 or BDI_2826 or BDI_3578 or MetaCyc_GCNH_1012_MONOMER

6. citrate hydro-lyase (cis-aconitate-forming), EC 4.2.1.3, 4.2.1.4
   H2O + cis-aconitate(3-) <-> citrate  (intracellular)
   Genes: BDI_1074 or MetaCyc_GCNH_1072_MONOMER

7. acetyl-CoA:oxaloacetate C-acetyltransferase [(pro-S)-carboxymethyl-forming, ADP-phosphorylating], EC 2.3.3.8, 4.1.3.6
   CoA + citrate + ATP <-> acetyl-CoA(4-) + oxaloacetate + ADP + phosphate  (intracellular)
   Genes: BDI_1076

8. Acetate:CoA ligase (AMP-forming), EC 6.2.1.1
   diphosphate(3-) + AMP + acetyl-CoA(4-) <-> CoA + acetate + ATP  (intracellular)
   Genes: BDI_2255 or MetaCyc_GCNH_1799_MONOMER or MetaCyc_GCNH_2249_MONOMER

9. ATP:acetate phosphotransferase, EC 2.7.2.1, 2.7.2.15
   acetyl phosphate(2-) + ADP <-> acetate + ATP  (intracellular)
   Genes: BDI_3370 or MetaCyc_GCNH_3364_MONOMER

10. acetyl-CoA:phosphate acetyltransferase, EC 2.3.1.8
   CoA + acetyl phosphate(2-) <-> acetyl-CoA(4-) + phosphate  (intracellular)
   Genes: BDI_3369 or MetaCyc_GCNH_3363_MONOMER

11. Acetyl-CoA:carbon-dioxide ligase (ADP-forming), EC 6.4.1.2
   H(+) + malonyl-CoA(5-) + ADP + phosphate <-> acetyl-CoA(4-) + ATP + bicarbonate  (intracellular)
   Genes: BDI_0076

12. Pyruvate:carbon-dioxide ligase (ADP-forming), EC 6.4.1.1
   pyruvate + ATP + bicarbonate <-> H(+) + oxaloacetate + ADP + phosphate  (intracellular)
   Genes: BDI_2683 or BDI_0160 or BDI_1670 or BDI_2684 or MetaCyc_GCNH_2677_MONOMER

13. (S)-malate:NAD+ oxidoreductase, EC 1.1.1.299, 1.1.1.37, 1.1.1.38
   H(+) + NADH(2-) + oxaloacetate <-> NAD(+) + (S)-malate  (intracellular)
   Genes: BDI_0389 or BDI_0711

14. (S)-malate hydro-lyase (fumarate-forming), EC 4.2.1.2
   H2O + fumarate(2-) <-> (S)-malate  (intracellular)
   Genes: BDI_1650 or BDI_2765 or MetaCyc_GCNH_1646_MONOMER

15. 5-methyltetrahydrofolate:NAD+ oxidoreductase, EC 1.5.1.20
   H(+) + NADH(2-) + (6R)-5,10-methylenetetrahydrofolate <-> 5-methyltetrahydrofolate(2-) + NAD(+)  (intracellular)
   Genes: BDI_1777 or MetaCyc_GCNH_1772_MONOMER

16. phosphate:oxaloacetate carboxy-lyase (adding phosphate;phosphoenolpyruvate-forming), EC 4.1.1.31
   H(+) + oxaloacetate + phosphate <-> CO(2) + H2O + phosphoenolpyruvate  (intracellular)
   Genes: BDI_2805

17. 2-oxoglutarate:ferredoxin oxidoreductase (decarboxylating), EC 1.2.7.3
   2 H(+) + CO(2) + 2 reduced ferredoxin + succinyl-CoA(5-) <-> CoA + 2 oxidized ferredoxin + 2-oxoglutarate  (intracellular)
   Genes: BDI_1391 or BDI_1392 or BDI_1393 or BDI_2806 or BDI_2807 or BDI_0688 or BDI_0690 or BDI_3052

18. pyruvate:ferredoxin 2-oxidoreductase (CoA-acetylating), EC 1.2.7.-, 1.2.7.1
   H(+) + CO(2) + reduced ferredoxin + acetyl-CoA(4-) <-> CoA + oxidized ferredoxin + pyruvate  (intracellular)
   Genes: BDI_0690 or BDI_0786 or BDI_3052 or BDI_3392

19. ATP:pyruvate,phosphate phosphotransferase, EC 2.7.9.1
   pyruvate + ATP + phosphate <-> H(+) + diphosphate(3-) + AMP + phosphoenolpyruvate  (intracellular)
   Genes: BDI_1031 or MetaCyc_GCNH_1029_MONOMER

20. ATP:pyruvate,water phosphotransferase, EC 2.7.9.2
   H2O + pyruvate + ATP <-> 2 H(+) + AMP + phosphoenolpyruvate + phosphate  (intracellular)
   Genes: BDI_3302 or MetaCyc_GCNH_3799_MONOMER

21. Propanoyl-CoA:carbon-dioxide ligase (ADP-forming), EC 6.4.1.3
   H(+) + (S)-methylmalonyl-CoA(5-) + ADP + phosphate <-> ATP + bicarbonate + propionyl-CoA(4-)  (intracellular)
   Genes: BDI_0075

22. (R)-Methylmalonyl-CoA CoA-carbonylmutase, EC 5.4.99.2
   succinyl-CoA(5-) <-> (R)-methylmalonyl-CoA(5-)  (intracellular)
   Genes: BDI_2302 or BDI_2303

23. Succinate:(acceptor) oxidoreductase, EC 1.3.5.1, 1.3.99.1
   H(+) + succinate(2-) + FAD <-> H(+) + FADH2 + fumarate(2-)  (intracellular)
   Genes: BDI_3208 or BDI_3209 or BDI_3210

Subsystem: Carbon fixation pathways in prokaryotes